One subsystem of AGORA2 Escherichia coli TW09109, a genome-scale metabolic model of Escherichia coli TW09109, version 2.01: 190 reactions and 31 genes (part 1 of 2).

reaction | equation | compartment | EC | gene rule | PMID
14-methyl-hexa-decanoyl-ACP[acyl-carrier-protein] transferase | 14-methyl-hexa-decanoyl-ACP + CoA <=> acyl carrier protein + fa12coa,Anteiso-C17:0 CoA Anteisoheptadecanoyl-CoA | cytosol | 2.3.1.180 | ECTW09109_RS17870 or ECTW09109_RS30080 or ECTW09109_RS18275 | -
2-methylbutanoyl-CoA[acyl-carrier-protein] transferase | 2-methylbutanoyl-CoA(4-) + acyl carrier protein <=> 2-methylbutanoyl-ACP,2-methylbutyryl-ACP + CoA | cytosol | 2.3.1.180 | ECTW09109_RS30080 or ECTW09109_RS18275 or ECTW09109_RS17870 | -
12-methyl-tetra-decanoyl-ACP[acyl-carrier-protein] transferase | 12-methyl-tetra-decanoyl-ACP + CoA <=> acyl carrier protein + fa4coa,Anteiso-C15:0 CoA Anteisopentadecanoyl-CoA | cytosol | 2.3.1.180 | ECTW09109_RS30080 or ECTW09109_RS18275 or ECTW09109_RS17870 | -
2-methylpropionyl-CoA[acyl-carrier-protein] transferase | acyl carrier protein + isobutyryl-CoA(4-) <=> 2-methylpropionyl-ACP,isobutyryl-ACP + CoA | cytosol | 2.3.1.180 | ECTW09109_RS17870 or ECTW09109_RS18275 or ECTW09109_RS30080 | -
14-methyl-pentadecanoyl-ACP[acyl-carrier-protein] transferase | 14-methyl-pentadecanoyl-ACP + CoA <=> acyl carrier protein + fa6coa,Iso-C16:0 CoA Isohexadecanoyl-CoA | cytosol | 2.3.1.180 | ECTW09109_RS17870 or ECTW09109_RS18275 or ECTW09109_RS30080 | -
15-methyl-hexa-decanoyl-ACP[acyl-carrier-protein] transferase | 15-methyl-hexa-decanoyl-ACP + CoA <=> acyl carrier protein + fa11coa, Iso-C17:0 CoA Isoheptadecanoyl-CoA | cytosol | 2.3.1.180 | ECTW09109_RS17870 or ECTW09109_RS30080 or ECTW09109_RS18275 | -
13-methyl-tetra-decanoyl-ACP[acyl-carrier-protein] transferase | 13-methyl-tetra-decanoyl-ACP + CoA <=> acyl carrier protein + fa3coa,Iso-C15:0 CoA Isopentadecanoyl-CoA | cytosol | 2.3.1.180 | ECTW09109_RS30080 or ECTW09109_RS18275 or ECTW09109_RS17870 | -
12-methyl-tridecanoyl-ACP[acyl-carrier-protein] transferase | 12-methyl-tridecanoyl-ACP + CoA <=> acyl carrier protein + fa1coa,Iso-C14:0 CoA Isotetradecanoyl-CoA | cytosol | 2.3.1.180 | ECTW09109_RS30080 or ECTW09109_RS18275 or ECTW09109_RS17870 | -
3-methylbutanoyl-CoA[acyl-carrier-protein] transferase | acyl carrier protein + Isovaleryl-CoA <=> 3-methylbutanoyl-ACP,isovaleryl-ACP + CoA | cytosol | 2.3.1.180 | ECTW09109_RS30080 or ECTW09109_RS18275 or ECTW09109_RS17870 | -
hexadecanoyl-ACP[acyl-carrier-protein] transferase | CoA + Palmitoyl-ACP (n-C16:0ACP) <=> acyl carrier protein + Palmitoyl-CoA (n-C16:0CoA) | cytosol | 2.3.1.180 | ECTW09109_RS17870 or ECTW09109_RS30080 or ECTW09109_RS18275 | -
stearyl-ACP[acyl-carrier-protein] transferase | CoA + Octadecanoyl-ACP (n-C18:0ACP) <=> acyl carrier protein + Stearoyl-CoA (n-C18:0CoA) | cytosol | 2.3.1.180 | ECTW09109_RS18275 or ECTW09109_RS30080 or ECTW09109_RS17870 | -
tetradecanoyl-ACP[acyl-carrier-protein] transferase | CoA + Myristoyl-ACP (n-C14:0ACP) <=> acyl carrier protein + Tetradecanoyl-CoA (n-C14:0CoA) | cytosol | 2.3.1.180 | ECTW09109_RS17870 or ECTW09109_RS18275 or ECTW09109_RS30080 | -
myristoyl-1-acylglycerol-3-phosphate O-acyltransferase | 1-tetradecanoyl-sn-glycerol 3-phosphate + Tetradecanoyl-CoA (n-C14:0CoA) => CoA + 1,2-ditetradecanoyl-sn-glycerol 3-phosphate | cytosol | 2.3.1.51 | ECTW09109_RS06235 | -
CDP-diacylglycerol synthetase (n-C14:0) | CTP + H+ + 1,2-ditetradecanoyl-sn-glycerol 3-phosphate => CDP-1,2-ditetradecanoylglycerol + Diphosphate | cytosol | 2.7.7.41 | ECTW09109_RS15690 or ECTW09109_RS23505 | -
CDP-Diacylglycerol pyrophostatase (n-C14:0) | CDP-1,2-ditetradecanoylglycerol + H2O => CMP + 2 H+ + 1,2-ditetradecanoyl-sn-glycerol 3-phosphate | cytosol | 3.6.1.26 | ECTW09109_RS01190 | -
Phosphatidylglycerol synthase (n-C14:0) | CDP-1,2-ditetradecanoylglycerol + Glycerol 3-phosphate => CMP + H+ + Phosphatidylglycerophosphate (ditetradecanoyl, n-C14:0) | cytosol | 2.7.8.5 | ECTW09109_RS15695 or ECTW09109_RS12665 | -
phosphatidylglycerol phosphate phosphatase (n-C14:0) | H2O + Phosphatidylglycerophosphate (ditetradecanoyl, n-C14:0) => Phosphatidylglycerol (ditetradecanoyl, n-C14:0) + phosphate | cytosol | 3.1.3.27 | ECTW09109_RS22220 or ECTW09109_RS16215 | -
myristoyl-cardiolipin synthase | 2 Phosphatidylglycerol (ditetradecanoyl, n-C14:0) <=> cardiolipin (tetratetradecanoyl, n-C14:0) + Glycerol | cytosol | 2.7.8.- | ECTW09109_RS16665 or ECTW09109_RS20590 | -
palmitoyl-cardiolipin synthase | 2 Phosphatidylglycerol (dihexadecanoyl, n-C16:0) <=> cardiolipin (tetrahexadecanoyl, n-C16:0) + Glycerol | cytosol | 2.7.8.- | ECTW09109_RS16665 or ECTW09109_RS20590 | -
stearoyl-cardiolipin synthase | 2 Phosphatidylglycerol (dioctadecanoyl, n-C18:0) <=> cardiolipin (tetraoctadecanoyl, n-C18:0) + Glycerol | cytosol | 2.7.8.- | ECTW09109_RS20590 or ECTW09109_RS16665 | -
anteisopentadecanoyl-cardiolipin synthase | 2 Phosphatidylglycerol (12-methyl-tetradecanoyl, anteiso-C15) <=> cardiolipin (12-methyl-tetradecanoyl, anteiso-C15) + Glycerol | cytosol | 2.7.8.- | ECTW09109_RS16665 or ECTW09109_RS20590 | -
anteisoheptadecanoyl-cardiolipin synthase | 2 Phosphatidylglycerol (14-methyl-hexadecanoyl, anteiso-C17) <=> cardiolipin (14-methyl-hexadecanoyl, anteiso-C17) + Glycerol | cytosol | 2.7.8.- | ECTW09109_RS16665 or ECTW09109_RS20590 | -
isotetradecanoyl-cardiolipin synthase | 2 Phosphatidylglycerol (12-methyltridecanoyl, iso-C14) <=> cardiolipin (12-methyl-tridecanoyl, iso-C14) + Glycerol | cytosol | 2.7.8.- | ECTW09109_RS20590 or ECTW09109_RS16665 | -
isopentadecanoyl-cardiolipin synthase | 2 Phosphatidylglycerol (13-methyltetradecanoyl, iso-C15) <=> cardiolipin (13-methyl-tetradecanoyl, iso-C15) + Glycerol | cytosol | 2.7.8.- | ECTW09109_RS20590 or ECTW09109_RS16665 | -
isohexadecanoyl-cardiolipin synthase | 2 Phosphatidylglycerol (14-methylpentadecanoyl, iso-C16) <=> cardiolipin (14-methyl-pentadecanoyl, iso-C16) + Glycerol | cytosol | 2.7.8.- | ECTW09109_RS16665 or ECTW09109_RS20590 | -
isoheptadecanoyl-cardiolipin synthase | 2 Phosphatidylglycerol (15-methyl-hexadecanoyl, iso-C17) <=> cardiolipin (15-methyl-hexadecanoyl, iso-C17) + Glycerol | cytosol | 2.7.8.- | ECTW09109_RS20590 or ECTW09109_RS16665 | -
Glycerol dehydrogenase | Glycerol + NAD+ => glycerone + H+ + NADH | cytosol | 1.1.1.6 | ECTW09109_RS01670 or ECTW09109_RS21405 | -
Glycerol Kinase | ATP + Glycerol => ADP + Glycerol 3-phosphate + H+ | cytosol | 2.7.1.30 | ECTW09109_RS01150 | -
glycerol-3-phosphate acyltransferase (C12:0) | Dodecanoyl-ACP (n-C12:0ACP) + Glycerol 3-phosphate => 1-acyl-sn-glycerol 3-phosphate(2-) + acyl carrier protein | cytosol | 2.3.1.15 | ECTW09109_RS00890 or (ECTW09109_RS06050 and ECTW09109_RS17880) | -
1-tetradecanoyl-sn-glycerol 3-phosphate O-acyltransferase (n-C12:0) | 1-acyl-sn-glycerol 3-phosphate(2-) + Dodecanoyl-ACP (n-C12:0ACP) => acyl carrier protein + 1,2-didodecanoyl-sn-glycerol 3-phosphate | cytosol | 2.3.1.51 | ECTW09109_RS06235 | -
CDP-diacylglycerol synthetase (n-C12:0) | CTP + H+ + 1,2-didodecanoyl-sn-glycerol 3-phosphate => CDP-1,2-didodecanoylglycerol + Diphosphate | cytosol | 2.7.7.41 | ECTW09109_RS23505 or ECTW09109_RS15690 | -
CDP-Diacylglycerol pyrophostatase (n-C12:0) | CDP-1,2-didodecanoylglycerol + H2O => CMP + 2 H+ + 1,2-didodecanoyl-sn-glycerol 3-phosphate | cytosol | 3.6.1.26 | ECTW09109_RS01190 | -
Phosphatidylglycerol synthase (n-C12:0) | CDP-1,2-didodecanoylglycerol + Glycerol 3-phosphate => CMP + H+ + Phosphatidylglycerophosphate (didodecanoyl, n-C12:0) | cytosol | 2.7.8.5 | ECTW09109_RS12665 or ECTW09109_RS15695 | -
phosphatidylglycerol phosphate phosphatase (n-C14:0) | H2O + Phosphatidylglycerophosphate (didodecanoyl, n-C12:0) => Phosphatidylglycerol (didodecanoyl, n-C12:0) + phosphate | cytosol | 3.1.3.27 | ECTW09109_RS22220 or ECTW09109_RS16215 | -
Phosphatidylserine syntase (n-C12:0) | CDP-1,2-didodecanoylglycerol + L-serine => CMP + H+ + phosphatidylserine (didodecanoyl, n-C12:0) | cytosol | 2.7.8.8 | ECTW09109_RS08485 | -
Phosphatidylserine decarboxylase (n-C12:0) | H+ + phosphatidylserine (didodecanoyl, n-C12:0) => CO2 + phosphatidylethanolamine (didodecanoyl, n-C12:0) | cytosol | 4.1.1.65 | ECTW09109_RS00225 | -
Lysophospholipase L1 (2-acylglycerophosphotidate, n-C12:0) | 1-acyl-sn-glycerol 3-phosphate(2-) + H2O => laurate + Glycerol 3-phosphate + H+ | cytosol | 3.1.1.5 | ECTW09109_RS01860 | -
glycerol-3-phosphate acyltransferase (C14:0) | Glycerol 3-phosphate + Myristoyl-ACP (n-C14:0ACP) => 1-tetradecanoyl-sn-glycerol 3-phosphate + acyl carrier protein | cytosol | 2.3.1.15 | ECTW09109_RS00890 or (ECTW09109_RS06050 and ECTW09109_RS17880) | -
1-tetradecanoyl-sn-glycerol 3-phosphate O-acyltransferase (n-C14:0) | 1-tetradecanoyl-sn-glycerol 3-phosphate + Myristoyl-ACP (n-C14:0ACP) => acyl carrier protein + 1,2-ditetradecanoyl-sn-glycerol 3-phosphate | cytosol | 2.3.1.51 | ECTW09109_RS06235 | -
Lysophospholipase L1 (2-acylglycerophosphotidate, n-C14:0) | 1-tetradecanoyl-sn-glycerol 3-phosphate + H2O => Glycerol 3-phosphate + H+ + tetradecanoate (n-C14:0) | cytosol | 3.1.1.5 | ECTW09109_RS01860 | -
glycerol-3-phosphate acyltransferase (C14:1) | Glycerol 3-phosphate + cis-tetradec-7-enoyl-[acyl-carrier protein] (n-C14:1) => 1-tetradec-7-enoyl-sn-glycerol 3-phosphate + acyl carrier protein | cytosol | 2.3.1.15 | ECTW09109_RS00890 or (ECTW09109_RS06050 and ECTW09109_RS17880) | -
1-tetradec-7-enoyl-sn-glycerol 3-phosphate O-acyltransferase (n-C14:1) | 1-tetradec-7-enoyl-sn-glycerol 3-phosphate + cis-tetradec-7-enoyl-[acyl-carrier protein] (n-C14:1) => acyl carrier protein + 1,2-ditetradec-7-enoyl-sn-glycerol 3-phosphate | cytosol | 2.3.1.51 | ECTW09109_RS06235 | -
CDP-diacylglycerol synthetase (n-C14:1) | CTP + H+ + 1,2-ditetradec-7-enoyl-sn-glycerol 3-phosphate => CDP-1,2-ditetradec-7-enoylglycerol + Diphosphate | cytosol | 2.7.7.41 | ECTW09109_RS15690 or ECTW09109_RS23505 | -
CDP-Diacylglycerol pyrophostatase (n-C14:1) | CDP-1,2-ditetradec-7-enoylglycerol + H2O => CMP + 2 H+ + 1,2-ditetradec-7-enoyl-sn-glycerol 3-phosphate | cytosol | 3.6.1.26 | ECTW09109_RS01190 | -
Phosphatidylglycerol synthase (n-C14:1) | CDP-1,2-ditetradec-7-enoylglycerol + Glycerol 3-phosphate => CMP + H+ + Phosphatidylglycerophosphate (ditetradec-7-enoyl, n-C14:1) | cytosol | 2.7.8.5 | ECTW09109_RS15695 or ECTW09109_RS12665 | -
phosphatidylglycerol phosphate phosphatase (n-C14:1) | H2O + Phosphatidylglycerophosphate (ditetradec-7-enoyl, n-C14:1) => Phosphatidylglycerol (ditetradec-7-enoyl, n-C14:1) + phosphate | cytosol | 3.1.3.27 | ECTW09109_RS22220 or ECTW09109_RS16215 | -
Phosphatidylserine syntase (n-C14:1) | CDP-1,2-ditetradec-7-enoylglycerol + L-serine => CMP + H+ + phosphatidylserine (ditetradec-7-enoyl, n-C14:1) | cytosol | 2.7.8.8 | ECTW09109_RS08485 | -
Phosphatidylserine decarboxylase (n-C14:1) | H+ + phosphatidylserine (ditetradec-7-enoyl, n-C14:1) => CO2 + phosphatidylethanolamine (ditetradec-7-enoyl, n-C14:1) | cytosol | 4.1.1.65 | ECTW09109_RS00225 | -
Lysophospholipase L1 (2-acylglycerophosphotidate, n-C14:1) | 1-tetradec-7-enoyl-sn-glycerol 3-phosphate + H2O => Glycerol 3-phosphate + H+ + tetradecenoate (n-C14:1) | cytosol | 3.1.1.5 | ECTW09109_RS01860 | -
glycerol-3-phosphate acyltransferase (C16:0) | Glycerol 3-phosphate + Palmitoyl-ACP (n-C16:0ACP) => 1-hexadecanoyl-sn-glycerol 3-phosphate + acyl carrier protein | cytosol | 2.3.1.15 | ECTW09109_RS00890 or (ECTW09109_RS06050 and ECTW09109_RS17880) | -
palmitoyl-1-acylglycerol-3-phosphate O-acyltransferase | 1-hexadecanoyl-sn-glycerol 3-phosphate + Palmitoyl-CoA (n-C16:0CoA) => CoA + 1,2-dihexadecanoyl-sn-glycerol 3-phosphate | cytosol | 2.3.1.51 | ECTW09109_RS06235 | -
CDP-diacylglycerol synthetase (n-C16:0) | CTP + H+ + 1,2-dihexadecanoyl-sn-glycerol 3-phosphate => CDP-1,2-dihexadecanoylglycerol + Diphosphate | cytosol | 2.7.7.41 | ECTW09109_RS15690 or ECTW09109_RS23505 | -
CDP-Diacylglycerol pyrophostatase (n-C16:0) | CDP-1,2-dihexadecanoylglycerol + H2O => CMP + 2 H+ + 1,2-dihexadecanoyl-sn-glycerol 3-phosphate | cytosol | 3.6.1.26 | ECTW09109_RS01190 | -
Phosphatidylglycerol synthase (n-C16:0) | CDP-1,2-dihexadecanoylglycerol + Glycerol 3-phosphate => CMP + H+ + Phosphatidylglycerophosphate (dihexadecanoyl, n-C16:0) | cytosol | 2.7.8.5 | ECTW09109_RS15695 or ECTW09109_RS12665 | -
phosphatidylglycerol phosphate phosphatase (n-C16:0) | H2O + Phosphatidylglycerophosphate (dihexadecanoyl, n-C16:0) => Phosphatidylglycerol (dihexadecanoyl, n-C16:0) + phosphate | cytosol | 3.1.3.27 | ECTW09109_RS22220 or ECTW09109_RS16215 | -
Phosphatidylserine syntase (n-C16:0) | CDP-1,2-dihexadecanoylglycerol + L-serine => CMP + H+ + phosphatidylserine (dihexadecanoyl, n-C16:0) | cytosol | 2.7.8.8 | ECTW09109_RS08485 | -
Phosphatidylserine decarboxylase (n-C16:0) | H+ + phosphatidylserine (dihexadecanoyl, n-C16:0) => CO2 + phosphatidylethanolamine (dihexadecanoyl, n-C16:0) | cytosol | 4.1.1.65 | ECTW09109_RS00225 | -
1-hexadecanoyl-sn-glycerol 3-phosphate O-acyltransferase (n-C16:0) | 1-hexadecanoyl-sn-glycerol 3-phosphate + Palmitoyl-ACP (n-C16:0ACP) => acyl carrier protein + 1,2-dihexadecanoyl-sn-glycerol 3-phosphate | cytosol | 2.3.1.51 | ECTW09109_RS06235 | -
Lysophospholipase L1 (2-acylglycerophosphotidate, n-C16:0) | 1-hexadecanoyl-sn-glycerol 3-phosphate + H2O => Glycerol 3-phosphate + H+ + Hexadecanoate (n-C16:0) | cytosol | 3.1.1.5 | ECTW09109_RS01860 | -
glycerol-3-phosphate acyltransferase (C16:1) | Glycerol 3-phosphate + cis-hexadec-9-enoyl-[acyl-carrier protein] (n-C16:1) => 1-hexadec-9-enoyl-sn-glycerol 3-phosphate + acyl carrier protein | cytosol | 2.3.1.15 | ECTW09109_RS00890 or (ECTW09109_RS06050 and ECTW09109_RS17880) | -
1-hexadec-7-enoyl-sn-glycerol 3-phosphate O-acyltransferase (n-C16:1) | 1-hexadec-9-enoyl-sn-glycerol 3-phosphate + cis-hexadec-9-enoyl-[acyl-carrier protein] (n-C16:1) => acyl carrier protein + 1,2-dihexadec-9-enoyl-sn-glycerol 3-phosphate | cytosol | 2.3.1.51 | ECTW09109_RS06235 | -
CDP-diacylglycerol synthetase (n-C16:1) | CTP + H+ + 1,2-dihexadec-9-enoyl-sn-glycerol 3-phosphate => CDP-1,2-dihexadec-9-enoylglycerol + Diphosphate | cytosol | 2.7.7.41 | ECTW09109_RS15690 or ECTW09109_RS23505 | -
CDP-Diacylglycerol pyrophostatase (n-C16:1) | CDP-1,2-dihexadec-9-enoylglycerol + H2O => CMP + 2 H+ + 1,2-dihexadec-9-enoyl-sn-glycerol 3-phosphate | cytosol | 3.6.1.26 | ECTW09109_RS01190 | -
Phosphatidylglycerol synthase (n-C16:1) | CDP-1,2-dihexadec-9-enoylglycerol + Glycerol 3-phosphate => CMP + H+ + Phosphatidylglycerophosphate (dihexadec-9-enoyl, n-C16:1) | cytosol | 2.7.8.5 | ECTW09109_RS15695 or ECTW09109_RS12665 | -
phosphatidylglycerol phosphate phosphatase (n-C16:1) | H2O + Phosphatidylglycerophosphate (dihexadec-9-enoyl, n-C16:1) => Phosphatidylglycerol (dihexadec-9-enoyl, n-C16:1) + phosphate | cytosol | 3.1.3.27 | ECTW09109_RS22220 or ECTW09109_RS16215 | -
Phosphatidylserine syntase (n-C16:1) | CDP-1,2-dihexadec-9-enoylglycerol + L-serine => CMP + H+ + phosphatidylserine (dihexadec-9-enoyl, n-C16:1) | cytosol | 2.7.8.8 | ECTW09109_RS08485 | -
Phosphatidylserine decarboxylase (n-C16:1) | H+ + phosphatidylserine (dihexadec-9-enoyl, n-C16:1) => CO2 + phosphatidylethanolamine (dihexadec-9enoyl, n-C16:1) | cytosol | 4.1.1.65 | ECTW09109_RS00225 | -
Lysophospholipase L1 (2-acylglycerophosphotidate, n-C16:1) | 1-hexadec-9-enoyl-sn-glycerol 3-phosphate + H2O => Glycerol 3-phosphate + H+ + Hexadecenoate (n-C16:1) | cytosol | 3.1.1.5 | ECTW09109_RS01860 | -
glycerol-3-phosphate acyltransferase (C18:0) | Glycerol 3-phosphate + Octadecanoyl-ACP (n-C18:0ACP) => 1-octadecanoyl-sn-glycerol 3-phosphate + acyl carrier protein | cytosol | 2.3.1.15 | ECTW09109_RS00890 or (ECTW09109_RS17880 and ECTW09109_RS06050) | -
stearoyl-1-acylglycerol-3-phosphate O-acyltransferase | 1-octadecanoyl-sn-glycerol 3-phosphate + Stearoyl-CoA (n-C18:0CoA) => CoA + 1,2-dioctadecanoyl-sn-glycerol 3-phosphate | cytosol | 2.3.1.51 | ECTW09109_RS06235 | -
CDP-diacylglycerol synthetase (n-C18:0) | CTP + H+ + 1,2-dioctadecanoyl-sn-glycerol 3-phosphate => CDP-1,2-dioctadecanoylglycerol + Diphosphate | cytosol | 2.7.7.41 | ECTW09109_RS23505 or ECTW09109_RS15690 | -
CDP-Diacylglycerol pyrophostatase (n-C18:0) | CDP-1,2-dioctadecanoylglycerol + H2O => CMP + 2 H+ + 1,2-dioctadecanoyl-sn-glycerol 3-phosphate | cytosol | 3.6.1.26 | ECTW09109_RS01190 | -
Phosphatidylglycerol synthase (n-C18:0) | CDP-1,2-dioctadecanoylglycerol + Glycerol 3-phosphate => CMP + H+ + Phosphatidylglycerophosphate (dioctadecanoyl, n-C18:0) | cytosol | 2.7.8.5 | ECTW09109_RS12665 or ECTW09109_RS15695 | -
phosphatidylglycerol phosphate phosphatase (n-C18:0) | H2O + Phosphatidylglycerophosphate (dioctadecanoyl, n-C18:0) => Phosphatidylglycerol (dioctadecanoyl, n-C18:0) + phosphate | cytosol | 3.1.3.27 | ECTW09109_RS22220 or ECTW09109_RS16215 | -
Phosphatidylserine syntase (n-C18:0) | CDP-1,2-dioctadecanoylglycerol + L-serine => CMP + H+ + phosphatidylserine (dioctadecanoyl, n-C18:0) | cytosol | 2.7.8.8 | ECTW09109_RS08485 | -
Phosphatidylserine decarboxylase (n-C18:0) | H+ + phosphatidylserine (dioctadecanoyl, n-C18:0) => CO2 + phosphatidylethanolamine (dioctadecanoyl, n-C18:0) | cytosol | 4.1.1.65 | ECTW09109_RS00225 | -
1-octadecanoyl-sn-glycerol 3-phosphate O-acyltransferase (n-C18:0) | 1-octadecanoyl-sn-glycerol 3-phosphate + Octadecanoyl-ACP (n-C18:0ACP) => acyl carrier protein + 1,2-dioctadecanoyl-sn-glycerol 3-phosphate | cytosol | 2.3.1.51 | ECTW09109_RS06235 | -
Lysophospholipase L1 (2-acylglycerophosphotidate, n-C18:0) | 1-octadecanoyl-sn-glycerol 3-phosphate + H2O => Glycerol 3-phosphate + H+ + octadecanoate (n-C18:0) | cytosol | 3.1.1.5 | ECTW09109_RS01860 | -
glycerol-3-phosphate acyltransferase (C18:1) | Glycerol 3-phosphate + cis-octadec-11-enoyl-[acyl-carrier protein] (n-C18:1) => 1-octadec-11-enoyl-sn-glycerol 3-phosphate + acyl carrier protein | cytosol | 2.3.1.15 | ECTW09109_RS00890 or (ECTW09109_RS17880 and ECTW09109_RS06050) | -
1-octadec-7-enoyl-sn-glycerol 3-phosphate O-acyltransferase (n-C18:1) | 1-octadec-11-enoyl-sn-glycerol 3-phosphate + cis-octadec-11-enoyl-[acyl-carrier protein] (n-C18:1) => acyl carrier protein + 1,2-dioctadec-11-enoyl-sn-glycerol 3-phosphate | cytosol | 2.3.1.51 | ECTW09109_RS06235 | -
CDP-diacylglycerol synthetase (n-C18:1) | CTP + H+ + 1,2-dioctadec-11-enoyl-sn-glycerol 3-phosphate => CDP-1,2-dioctadec-11-enoylglycerol + Diphosphate | cytosol | 2.7.7.41 | ECTW09109_RS23505 or ECTW09109_RS15690 | -
CDP-Diacylglycerol pyrophostatase (n-C18:1) | CDP-1,2-dioctadec-11-enoylglycerol + H2O => CMP + 2 H+ + 1,2-dioctadec-11-enoyl-sn-glycerol 3-phosphate | cytosol | 3.6.1.26 | ECTW09109_RS01190 | -
Phosphatidylglycerol synthase (n-C18:1) | CDP-1,2-dioctadec-11-enoylglycerol + Glycerol 3-phosphate => CMP + H+ + Phosphatidylglycerophosphate (dioctadec-11-enoyl, n-C18:1) | cytosol | 2.7.8.5 | ECTW09109_RS15695 or ECTW09109_RS12665 | -
phosphatidylglycerol phosphate phosphatase (n-C18:1) | H2O + Phosphatidylglycerophosphate (dioctadec-11-enoyl, n-C18:1) => Phosphatidylglycerol (dioctadec-11-enoyl, n-C18:1) + phosphate | cytosol | 3.1.3.27 | ECTW09109_RS22220 or ECTW09109_RS16215 | -
Phosphatidylserine syntase (n-C18:1) | CDP-1,2-dioctadec-11-enoylglycerol + L-serine => CMP + H+ + phosphatidylserine (dioctadec-11-enoyl, n-C18:1) | cytosol | 2.7.8.8 | ECTW09109_RS08485 | -
Phosphatidylserine decarboxylase (n-C18:1) | H+ + phosphatidylserine (dioctadec-11-enoyl, n-C18:1) => CO2 + phosphatidylethanolamine (dioctadec-11-enoyl, n-C18:1) | cytosol | 4.1.1.65 | ECTW09109_RS00225 | -
Lysophospholipase L1 (2-acylglycerophosphotidate, n-C18:1) | 1-octadec-11-enoyl-sn-glycerol 3-phosphate + H2O => Glycerol 3-phosphate + H+ + octadecenoate (n-C18:1) | cytosol | 3.1.1.5 | ECTW09109_RS01860 | -
anteisopentadecanoyl-glycerol-3-phosphate O-acyltransferase | fa4coa,Anteiso-C15:0 CoA Anteisopentadecanoyl-CoA + Glycerol 3-phosphate + H+ => 1-anteisopentadecanoyl-sn-glycerol 3-phosphate (12-methyl-tetradecanoyl, anteiso-C15) + CoA | cytosol | 2.3.1.15 | ECTW09109_RS00890 or (ECTW09109_RS17880 and ECTW09109_RS06050) | -
anteisopentadecanoyl-1-acylglycerol-3-phosphate O-acyltransferase | 1-anteisopentadecanoyl-sn-glycerol 3-phosphate (12-methyl-tetradecanoyl, anteiso-C15) + fa4coa,Anteiso-C15:0 CoA Anteisopentadecanoyl-CoA => CoA + H+ + 1,2-dianteisopentadecanoyl-sn-glycerol 3-phosphate (12-methyl-tetradecanoyl, anteiso-C15) | cytosol | 2.3.1.51 | ECTW09109_RS06235 | -
anteisopentadecanoyl-phosphatidate cytidylyltransferase | CTP + H+ + 1,2-dianteisopentadecanoyl-sn-glycerol 3-phosphate (12-methyl-tetradecanoyl, anteiso-C15) => CDP-1,2-dianteisopentadecanoylglycerol (12-methyl-tetradecanoyl, anteiso-C15) + Diphosphate | cytosol | 2.7.7.41 | ECTW09109_RS15690 or ECTW09109_RS23505 | -
anteisopentadecanoyl-CDPdiacylglycerolsn-glycerol-3-phosphate 3-phosphatidyltransferase | CDP-1,2-dianteisopentadecanoylglycerol (12-methyl-tetradecanoyl, anteiso-C15) + Glycerol 3-phosphate => CMP + H+ + Phosphatidylglycerophosphate (12-methyl-tetradecanoyl, anteiso-C15) | cytosol | 2.7.8.5 | ECTW09109_RS15695 or ECTW09109_RS12665 | -
anteisopentadecanoyl-Phosphatidylglycerophosphate phosphohydrolase | H2O + Phosphatidylglycerophosphate (12-methyl-tetradecanoyl, anteiso-C15) => Phosphatidylglycerol (12-methyl-tetradecanoyl, anteiso-C15) + phosphate | cytosol | 3.1.3.27 | ECTW09109_RS22220 or ECTW09109_RS16215 | -
anteisopentadecanoyl-CDPdiacylglycerol-serine O-phosphatidyltransferase | CDP-1,2-dianteisopentadecanoylglycerol (12-methyl-tetradecanoyl, anteiso-C15) + L-serine => CMP + H+ + Phosphatidylserine (12-methyl-tetradecanoyl, anteiso-C15) | cytosol | 2.7.8.8 | ECTW09109_RS08485 | -
anteisopentadecanoyl-phosphatidylserine decarboxylase | H+ + Phosphatidylserine (12-methyl-tetradecanoyl, anteiso-C15) => CO2 + Phosphatidylethanolamine (12-methyl-tetradecanoyl, anteiso-C15) | cytosol | 4.1.1.65 | ECTW09109_RS00225 | -
anteisoheptadecanoyl-glycerol-3-phosphate O-acyltransferase | fa12coa,Anteiso-C17:0 CoA Anteisoheptadecanoyl-CoA + Glycerol 3-phosphate => 1-anteisoheptadecanoyl-sn-glycerol 3-phosphate (14-methyl-hexadecanoyl, anteiso-C17) + CoA | cytosol | 2.3.1.15 | ECTW09109_RS00890 or (ECTW09109_RS17880 and ECTW09109_RS06050) | -
anteisoheptadecanoyl-1-acylglycerol-3-phosphate O-acyltransferase | 1-anteisoheptadecanoyl-sn-glycerol 3-phosphate (14-methyl-hexadecanoyl, anteiso-C17) + fa12coa,Anteiso-C17:0 CoA Anteisoheptadecanoyl-CoA => CoA + 1,2-dianteisoheptadecanoyl-sn-glycerol 3-phosphate (14-methyl-hexadecanoyl, anteiso-C17) | cytosol | 2.3.1.51 | ECTW09109_RS06235 | -
anteisoheptadecanoyl-phosphatidate cytidylyltransferase | CTP + H+ + 1,2-dianteisoheptadecanoyl-sn-glycerol 3-phosphate (14-methyl-hexadecanoyl, anteiso-C17) => CDP-1,2-dianteisoheptadecanoylglycerol (14-methyl-hexadecanoyl, anteiso-C17) + Diphosphate | cytosol | 2.7.7.41 | ECTW09109_RS23505 or ECTW09109_RS15690 | -

Subsystem: Glycerophospholipid metabolism